Cardiolipin Biosynthesis CL(18:1(9Z)/20:4(5Z,8Z,11Z,14Z)/20:4(5Z,8Z,11Z,14Z)/20:2(11Z,14Z)) (SMP0215667, PW217360)

Organism: Homo sapiens
Category: Metabolite Pathway / Metabolic

Description
Cardiolipin (CL) is an important component of the inner mitochondrial membrane where it constitutes about 20% of the total lipid composition. It is essential for the optimal function of numerous enzymes that are involved in mitochondrial energy metabolism (Wikipedia). Cardiolipin biosynthesis occurs mainly in the mitochondria, but there also exists an alternative synthesis route for CDP-diacylglycerol that takes place in the endoplasmic reticulum. This second route may supplement this pathway. All membrane-localized enzymes are coloured dark green in the image. First, dihydroxyacetone phosphate (or glycerone phosphate) from glycolysis is used by the cytosolic enzyme glycerol-3-phosphate dehydrogenase [NAD(+)] to synthesize sn-glycerol 3-phosphate. Second, the mitochondrial outer membrane enzyme glycerol-3-phosphate acyltransferase esterifies an acyl-group to the sn-1 position of sn-glycerol 3-phosphate to form 1-acyl-sn-glycerol 3-phosphate (lysophosphatidic acid or LPA). Third, the enzyme 1-acyl-sn-glycerol-3-phosphate acyltransferase converts LPA into phosphatidic acid (PA or 1,2-diacyl-sn-glycerol 3-phosphate) by esterifying an acyl-group to the sn-2 position of the glycerol backbone. PA is then transferred to the inner mitochondrial membrane to continue cardiolipin synthesis. Fourth, magnesium-dependent phosphatidate cytidylyltransferase catalyzes the conversion of PA into CDP-diacylglycerol. Fifth, CDP-diacylglycerol--glycerol-3-phosphate 3-phosphatidyltransferase synthesizes phosphatidylglycerophosphate (PGP). Sixth, phosphatidylglycerophosphatase and protein-tyrosine phosphatase dephosphorylates PGP to form phosphatidylglycerol (PG). Last, cardiolipin synthase catalyzes the synthesis of cardiolipin by transferring a phosphatidyl group from a second CDP-diacylglycerol to PG. It requires a divalent metal cation cofactor.

Proteins
Glycerol-3-phosphate dehydrogenase [NAD(+)], cytoplasmic (GPD1, P21695); 1-Acyl-sn-glycerol-3-phosphate acyltransferase epsilon (AGPAT5, Q9NUQ2); Phosphatidate cytidylyltransferase 2 (CDS2, O95674); CDP-diacylglycerol--glycerol-3-phosphate 3-phosphatidyltransferase, mitochondrial (PGS1, Q32NB8); Phosphatidylglycerophosphatase and protein-tyrosine phosphatase 1 (PTPMT1, Q8WUK0); Cardiolipin synthase (CRLS1, Q9UJA2); Glycerol-3-phosphate acyltransferase

Genes in the diagram
GPAM

Metabolites
Arachidonyl-CoA; CDP-DG(18:1(9Z)/20:4(5Z,8Z,11Z,14Z)); CDP-DG(20:4(5Z,8Z,11Z,14Z)/20:2(11Z,14Z)); Coenzyme A; Cytidine monophosphate; Cytidine triphosphate; Dihydroxyacetone phosphate; Glycerol 3-phosphate; Hydrogen Ion; LysoPA(18:1(9Z)/0:0); NAD; NADH; Oleoyl-CoA; PA(18:1(9Z)/20:4(5Z,8Z,11Z,14Z)); PG(16:0/16:0); PGP(18:1(9Z)/20:4(5Z,8Z,11Z,14Z)); Phosphate; Pyrophosphate; Water

Reactions among these elements
1. Dihydroxyacetone phosphate + NADH => Glycerol 3-phosphate + NAD; catalysed by Glycerol-3-phosphate dehydrogenase [NAD(+)], cytoplasmic (GPD1)
2. Oleoyl-CoA + Glycerol 3-phosphate => Coenzyme A + LysoPA(18:1(9Z)/0:0); catalysed by Glycerol-3-phosphate acyltransferase (GPAM), glycerol-3-phosphate acyltransferase
3. LysoPA(18:1(9Z)/0:0) + Arachidonyl-CoA => PA(18:1(9Z)/20:4(5Z,8Z,11Z,14Z)) + Coenzyme A; catalysed by 1-Acyl-sn-glycerol-3-phosphate acyltransferase epsilon (AGPAT5)
4. Cytidine triphosphate + PA(18:1(9Z)/20:4(5Z,8Z,11Z,14Z)) => Pyrophosphate + CDP-DG(18:1(9Z)/20:4(5Z,8Z,11Z,14Z)); catalysed by Phosphatidate cytidylyltransferase 2 (CDS2)
5. CDP-DG(18:1(9Z)/20:4(5Z,8Z,11Z,14Z)) + Glycerol 3-phosphate => PGP(18:1(9Z)/20:4(5Z,8Z,11Z,14Z)) + Cytidine monophosphate; catalysed by CDP-diacylglycerol--glycerol-3-phosphate 3-phosphatidyltransferase, mitochondrial (PGS1)

References
PMID 16678169, PMID 21173190, PMID 22409430, PMID 18238778, PMID 16460752, PMID 24549054, PMID 7772607, PMID 14702039, PMID 17974005